Metabolic pathways - Parageobacillus caldoxylosilyticus (part 8 of 8)
KEGG pathway pcal01100
Organism: Parageobacillus caldoxylosilyticus (Prokaryotes > Bacteria > Bacilli > Parageobacillus)
Projected from a reference pathway through KEGG orthologs, so not all of it need apply to this organism.

## Further reactions
- D-Glucose 6-phosphate <=> D-Fructose 6-phosphate (R00771, EC 5.3.1.9). Catalysed by glucose-6-phosphate isomerase: pgi.
- D-Glucose 6-phosphate <=> 1D-myo-Inositol 3-phosphate (R07324, EC 5.5.1.4). Catalysed by myo-inositol-1-phosphate synthase: ino1 (BV455_04040).
- D-Ornithine <=> 5-Amino-2-oxopentanoic acid. D-Ornithine + 2-Oxo acid <=> 5-Amino-2-oxopentanoic acid + D-Amino acid (R02459, EC 2.6.1.21). Catalysed by D-alanine transaminase: dat_1.
- Glutathione <=> Cys-Gly. Glutathione + H2O <=> Cys-Gly + L-Glutamate (R00494, EC 3.4.19.13). Catalysed by gamma-glutamyltranspeptidase / glutathione hydrolase: ywrD (BV455_01962).
- Cys-Gly <=> Glycine + L-Cysteine. Cys-Gly + H2O <=> L-Cysteine + Glycine (R00899, EC 3.4.11.1). Catalysed by leucyl aminopeptidase: pepA (BV455_02368).
- Glutathione <=> (5-L-Glutamyl)-L-amino acid. Glutathione + L-Amino acid <=> Cys-Gly + (5-L-Glutamyl)-L-amino acid (R01262, EC 2.3.2.2). Catalysed by gamma-glutamyltranspeptidase / glutathione hydrolase: ywrD.
- R-S-Glutathione <=> R-S-Cysteinylglycine. R-S-Glutathione + H2O <=> R-S-Cysteinylglycine + L-Glutamate (R03916, EC 2.3.2.2). Catalysed by gamma-glutamyltranspeptidase / glutathione hydrolase: ywrD.
- R-S-Cysteinylglycine <=> S-Substituted L-cysteine. R-S-Cysteinylglycine + H2O <=> S-Substituted L-cysteine + Glycine (R04951, EC 3.4.11.1). Catalysed by leucyl aminopeptidase: pepA.
- Glutathione disulfide <=> Glutathione. Hydrogen peroxide + 2 Glutathione <=> Glutathione disulfide + 2 H2O (R00274, EC 1.11.1.9). Catalysed by glutathione peroxidase: gpx1 (BV455_03729).
- Nitroalkane <=> Nitrite. Ethylnitronate + Oxygen + Reduced FMN <=> Acetaldehyde + Nitrite + FMN + H2O (R00025, EC 1.13.12.16). Catalysed by nitronate monooxygenase: BV455_03634.
- 4-Hydroxy-2-oxoglutarate <=> Glyoxylate. 4-Hydroxy-2-oxoglutarate <=> Pyruvate + Glyoxylate (R00470, EC 4.1.3.42). Catalysed by 2-dehydro-3-deoxyphosphogluconate aldolase / (4S)-4-hydroxy-2-oxoglutarate aldolase: kdgA.
- L-Asparagine <=> L-Aspartate. L-Asparagine + H2O <=> L-Aspartate + Ammonia (R00485, EC 3.5.1.1). Catalysed by L-asparaginase: ansZ (BV455_03174).
- Formamide <=> Ammonia. Formamide + H2O <=> Formate + Ammonia (R00524, EC 3.5.1.49). Catalysed by formamidase: BV455_00417.
- Nitrile <=> Ammonia. Nitrile + 2 H2O <=> Carboxylate + Ammonia (R00540, EC 3.5.5.1). Catalysed by nitrilase: BV455_00362.
- L-Asparagine <=> L-Aspartate. ATP + L-Aspartate + L-Glutamine + H2O <=> AMP + Diphosphate + L-Asparagine + L-Glutamate (R00578, EC 6.3.5.4). Catalysed by asparagine synthase (glutamine-hydrolysing): asnO_1 (BV455_01055), asnO_2 (BV455_02445), asnB (BV455_02483).
- ITP <=> IDP. ITP + H2O <=> IDP + Orthophosphate (R00719, EC 3.6.1.73). Catalysed by inosine/xanthosine triphosphatase: BV455_02514.
- ITP <=> IMP. ITP + H2O <=> IMP + Diphosphate (R00720, EC 3.6.1.66). Catalysed by XTP/dITP diphosphohydrolase: BV455_02677.
- ITP <=> IDP. ATP + IDP <=> ADP + ITP (R00722, EC 2.7.4.6). Catalysed by nucleoside-diphosphate kinase: ndk.
- Ethanol <=> Acetaldehyde. Ethanol + NAD+ <=> Acetaldehyde + NADH + H+ (R00754, EC 1.1.1.1). Catalysed by S-(hydroxymethyl)glutathione dehydrogenase / alcohol dehydrogenase: BV455_02560; alcohol dehydrogenase, propanol-preferring: adh.
- Maltose 6'-phosphate <=> D-Glucose 6-phosphate. H2O + Maltose 6'-phosphate <=> D-Glucose + D-Glucose 6-phosphate (R00838, EC 3.2.1.122). Catalysed by maltose-6'-phosphate glucosidase: malH.
- D-Ribose <=> D-Ribose 5-phosphate. ATP + D-Ribose <=> ADP + D-Ribose 5-phosphate (R01051, EC 2.7.1.15). Catalysed by ribokinase: rbsK (BV455_02033).
- ADP-ribose <=> D-Ribose 5-phosphate. ADP-ribose + H2O <=> AMP + D-Ribose 5-phosphate (R01054, EC 3.6.1.13, 3.6.1.-). Catalysed by ADP-ribose diphosphatase: nudF (BV455_03087).
- Butanal <=> Butanoyl-CoA. Butanal + CoA + NAD+ <=> Butanoyl-CoA + NADH + H+ (R01172, EC 1.2.1.10). Catalysed by acetaldehyde dehydrogenase (acetylating): adhE; acetaldehyde dehydrogenase: mhpF.
- Butanoylphosphate <=> Butanoyl-CoA. Butanoyl-CoA + Orthophosphate <=> CoA + Butanoylphosphate (R01174, EC 2.3.1.19). Catalysed by phosphate butyryltransferase: pta_2 (BV455_03042).
- O-Acetyl-L-homoserine <=> L-Homocysteine. O-Acetyl-L-homoserine + Hydrogen sulfide <=> L-Homocysteine + Acetate (R01287, EC 2.5.1.49). Catalysed by O-acetylhomoserine (thiol)-lyase: mdeA_2, mdeA_3.
- 2-Oxosuccinamate <=> Oxaloacetate. 2-Oxosuccinamate + H2O <=> Oxaloacetate + Ammonia (R00348, EC 3.5.1.3). Catalysed by omega-amidase: BV455_00905.
- Acyl-[acyl-carrier protein] <=> trans-2,3-Dehydroacyl-[acyl-carrier protein]. Acyl-[acyl-carrier protein] + NADP+ <=> trans-2,3-Dehydroacyl-[acyl-carrier protein] + NADPH + H+ (R01404, EC 1.3.1.10, 1.3.1.104). Catalysed by enoyl-[acyl-carrier protein] reductase I: fabI; enoyl-[acyl-carrier protein] reductase III: fabL.
- 2-Dehydro-3-deoxy-D-xylonate <=> Pyruvate. 2-Dehydro-3-deoxy-D-xylonate <=> Pyruvate + Glycolaldehyde (R01782, EC 4.1.2.28). Catalysed by 2-dehydro-3-deoxy-D-pentonate aldolase: yagE_2 (BV455_03532).
- 2-Dehydro-3-deoxy-D-xylonate <=> 2,5-Dioxopentanoate. 2-Dehydro-3-deoxy-D-xylonate <=> 2,5-Dioxopentanoate + H2O (R09186, EC 4.2.1.141). Catalysed by 2-dehydro-3-deoxy-D-arabinonate dehydratase: BV455_03525.
- Cob(I)alamin <=> Cobamide coenzyme. ATP + Cob(I)alamin <=> Triphosphate + Cobamide coenzyme (R01492, EC 2.5.1.17). Catalysed by cob(I)alamin adenosyltransferase: yvqK; cob(I)alamin adenosyltransferase: btuR.
- Deoxycytidine <=> dCMP. dCMP + H2O <=> Deoxycytidine + Orthophosphate (R01664, EC 3.1.3.5). Catalysed by 5'-nucleotidase: yfkN, yhcR_2; 5'/3'-nucleotidase: surE.
- Deoxycytidine <=> dCMP. ATP + Deoxycytidine <=> ADP + dCMP (R01666, EC 2.7.1.74). Catalysed by deoxyadenosine/deoxycytidine kinase: dck.
- Butanoylphosphate <=> Butanoic acid. ATP + Butanoic acid <=> ADP + Butanoylphosphate (R01688, EC 2.7.2.7). Catalysed by butyrate kinase: buk2 (BV455_03044).
- (R)-S-Lactoylglutathione <=> (R)-Lactate. (R)-S-Lactoylglutathione + H2O <=> Glutathione + (R)-Lactate (R01736, EC 3.1.2.6). Catalysed by hydroxyacylglutathione hydrolase: BV455_02899.
- O-Acetyl-L-homoserine <=> L-Homoserine. Acetyl-CoA + L-Homoserine <=> CoA + O-Acetyl-L-homoserine (R01776, EC 2.3.1.31). Catalysed by homoserine O-succinyltransferase/O-acetyltransferase: metA.
- O-Acetyl-L-homoserine <=> L-Homocysteine. O-Acetyl-L-homoserine + Thiosulfate + Thioredoxin + H+ <=> L-Homocysteine + Sulfite + Thioredoxin disulfide + Acetate (R02026). Catalysed by cystathionine gamma-synthase: metI_2; O-acetylhomoserine (thiol)-lyase: mdeA_2, mdeA_3.
- Imidazole-4-acetaldehyde <=> Imidazole-4-acetate. Imidazole-4-acetaldehyde + NAD+ + H2O <=> Imidazole-4-acetate + NADH + H+ (R04065, EC 1.2.1.3). Catalysed by aldehyde dehydrogenase (NAD+): gbsA_1, betB, aldY.
- N-Methylhistamine <=> Methylimidazole acetaldehyde. N-Methylhistamine + H2O + Oxygen <=> Methylimidazole acetaldehyde + Ammonia + Hydrogen peroxide (R04674, EC 1.4.3.4). Catalysed by monoamine oxidase: rebO.
- D-Mannitol 1-phosphate <=> D-Fructose 6-phosphate. D-Mannitol 1-phosphate + NAD+ <=> D-Fructose 6-phosphate + NADH + H+ (R00758, EC 1.1.1.17). Catalysed by mannitol-1-phosphate 5-dehydrogenase: mtlD (BV455_03557).
- (S)-Lactaldehyde <=> Methylglyoxal. (S)-Lactaldehyde + NADP+ <=> Methylglyoxal + NADPH + H+ (R02260, EC 1.1.1.283). Catalysed by methylglyoxal/glyoxal reductase: ytbE (BV455_01209).
- Nicotinamide-beta-riboside <=> Nicotinamide. Nicotinamide-beta-riboside + Orthophosphate <=> Nicotinamide + alpha-D-Ribose 1-phosphate (R02294, EC 2.4.2.1). Catalysed by purine-nucleoside phosphorylase: punA; purine-nucleoside phosphorylase: deoD.
- Nicotinamide-beta-riboside <=> Nicotinamide D-ribonucleotide. Nicotinamide D-ribonucleotide + H2O <=> Nicotinamide-beta-riboside + Orthophosphate (R02323, EC 3.1.3.5). Catalysed by 5'-nucleotidase: yfkN, yhcR_2; 5'/3'-nucleotidase: surE.
- Nicotinamide D-ribonucleotide <=> NAD+. ATP + Nicotinamide D-ribonucleotide <=> Diphosphate + NAD+ (R00137, EC 2.7.7.18). Catalysed by nicotinate-nucleotide adenylyltransferase: nadD.
- L-Rhamnose <=> L-Rhamnulose (R02437, EC 5.3.1.14). Catalysed by L-rhamnose isomerase: rhaA (BV455_03759).
- L-Rhamnulose <=> L-Rhamnulose 1-phosphate. ATP + L-Rhamnulose <=> ADP + L-Rhamnulose 1-phosphate (R03014, EC 2.7.1.5). Catalysed by rhamnulokinase: rhaB.
- Deoxycytidine <=> Deoxyuridine. Deoxycytidine + H2O <=> Deoxyuridine + Ammonia (R02485, EC 3.5.4.5). Catalysed by cytidine deaminase: cdd.
- Deoxyuridine <=> dUMP. ATP + Deoxyuridine <=> ADP + dUMP (R02099, EC 2.7.1.21). Catalysed by thymidine kinase: tdk.
- Deoxyuridine <=> dUMP. dUMP + H2O <=> Deoxyuridine + Orthophosphate (R02102, EC 3.1.3.5). Catalysed by 5'-nucleotidase: yfkN, yhcR_2; 5'/3'-nucleotidase: surE.
- Deoxyuridine <=> Uracil. Deoxyuridine + Orthophosphate <=> Uracil + 2-Deoxy-D-ribose 1-phosphate (R02484, EC 2.4.2.2, 2.4.2.1). Catalysed by pyrimidine-nucleoside phosphorylase: pdp; purine-nucleoside phosphorylase: punA; purine-nucleoside phosphorylase: deoD.
- (R)-S-Lactoylglutathione <=> Methylglyoxal. (R)-S-Lactoylglutathione <=> Glutathione + Methylglyoxal (R02530, EC 4.4.1.5). Catalysed by lactoylglutathione lyase: gloA_1 (BV455_00480), BV455_01167.
- Mannitol <=> D-Mannitol 1-phosphate. Protein N(pi)-phospho-L-histidine + Mannitol <=> Protein histidine + D-Mannitol 1-phosphate (R02704, EC 2.7.1.197). Catalysed by mannitol PTS system EIIA component: mtlF (BV455_03556); mannitol PTS system EIICBA or EIICB component: mtlA (BV455_03554).
- beta-D-Fructose 6-phosphate <=> alpha-D-Glucose 6-phosphate. alpha-D-Glucose 6-phosphate <=> beta-D-Fructose 6-phosphate (R02740, EC 5.3.1.9). Catalysed by glucose-6-phosphate isomerase: pgi.
- 2-Deoxy-D-ribose 1-phosphate <=> 2-Deoxy-D-ribose 5-phosphate (R02749, EC 5.4.2.7). Catalysed by phosphopentomutase: deoB.
- 2-Deoxy-D-ribose 5-phosphate <=> D-Glyceraldehyde 3-phosphate. 2-Deoxy-D-ribose 5-phosphate <=> D-Glyceraldehyde 3-phosphate + Acetaldehyde (R01066, EC 4.1.2.4). Catalysed by deoxyribose-phosphate aldolase: deoC2 (BV455_02840).
- 2-Deoxy-D-ribose 5-phosphate <=> Deoxyribose. 2-Deoxy-D-ribose 5-phosphate + ADP <=> Deoxyribose + ATP (R02750, EC 2.7.1.15). Catalysed by ribokinase: rbsK.
- 3-Oxoacyl-[acyl-carrier protein] <=> (3R)-3-Hydroxyacyl-[acyl-carrier protein]. (3R)-3-Hydroxyacyl-[acyl-carrier protein] + NADP+ <=> 3-Oxoacyl-[acyl-carrier protein] + NADPH + H+ (R02767, EC 1.1.1.100). Catalysed by 3-oxoacyl-[acyl-carrier protein] reductase: fabG_1, fabG_2, fabG_3, fabG_5, fabG_6, fabG_7, fabG_8, fabG_9.
- (3R)-3-Hydroxyacyl-[acyl-carrier protein] <=> trans-2,3-Dehydroacyl-[acyl-carrier protein]. (3R)-3-Hydroxyacyl-[acyl-carrier protein] <=> trans-2,3-Dehydroacyl-[acyl-carrier protein] + H2O (R10208, EC 4.2.1.59). Catalysed by 3-hydroxyacyl-[acyl-carrier-protein] dehydratase: fabZ.
- UDP-N-acetylmuramoyl-L-alanine <=> UDP-N-acetylmuramoyl-L-alanyl-D-glutamate. ATP + UDP-N-acetylmuramoyl-L-alanine + D-Glutamate <=> ADP + Orthophosphate + UDP-N-acetylmuramoyl-L-alanyl-D-glutamate (R02783, EC 6.3.2.9). Catalysed by UDP-N-acetylmuramoylalanine--D-glutamate ligase: murD (BV455_00745).
- UDP-N-acetylmuramoyl-L-alanyl-gamma-D-glutamyl-L-lysine <=> UDPMurNAc(oyl-L-Ala-D-gamma-Glu-L-Lys-D-Ala-D-Ala). ATP + UDP-N-acetylmuramoyl-L-alanyl-gamma-D-glutamyl-L-lysine + D-Alanyl-D-alanine <=> ADP + Orthophosphate + UDPMurNAc(oyl-L-Ala-D-gamma-Glu-L-Lys-D-Ala-D-Ala) (R04573, EC 6.3.2.10). Catalysed by UDP-N-acetylmuramoyl-tripeptide--D-alanyl-D-alanine ligase: murF_1, murF_2, murF_3, murF_4.
- UDPMurNAc(oyl-L-Ala-D-gamma-Glu-L-Lys-D-Ala-D-Ala) <=> MurAc(oyl-L-Ala-D-gamma-Glu-L-Lys-D-Ala-D-Ala)-diphospho-undecaprenol. UDPMurNAc(oyl-L-Ala-D-gamma-Glu-L-Lys-D-Ala-D-Ala) + di-trans,poly-cis-Undecaprenyl phosphate <=> UMP + MurAc(oyl-L-Ala-D-gamma-Glu-L-Lys-D-Ala-D-Ala)-diphospho-undecaprenol (R05629, EC 2.7.8.13). Catalysed by phospho-N-acetylmuramoyl-pentapeptide-transferase: mraY.
- MurAc(oyl-L-Ala-D-gamma-Glu-L-Lys-D-Ala-D-Ala)-diphospho-undecaprenol <=> Undecaprenyl-diphospho-N-acetylmuramoyl-(N-acetylglucosamine)-L-alanyl-gamma-D-glutamyl-L-lysyl-D-alanyl-D-alanine. MurAc(oyl-L-Ala-D-gamma-Glu-L-Lys-D-Ala-D-Ala)-diphospho-undecaprenol + UDP-N-acetyl-alpha-D-glucosamine <=> Undecaprenyl-diphospho-N-acetylmuramoyl-(N-acetylglucosamine)-L-alanyl-gamma-D-glutamyl-L-lysyl-D-alanyl-D-alanine + UDP (R05662, EC 2.4.1.227). Catalysed by UDP-N-acetylglucosamine--N-acetylmuramyl-(pentapeptide) pyrophosphoryl-undecaprenol N-acetylglucosamine transferase: murG.
- XTP <=> Xanthosine 5'-phosphate. XTP + H2O <=> Xanthosine 5'-phosphate + Diphosphate (R02720, EC 3.6.1.66). Catalysed by XTP/dITP diphosphohydrolase: BV455_02677.
- 5-Hydroxyindoleacetaldehyde <=> Serotonin. Serotonin + H2O + Oxygen <=> 5-Hydroxyindoleacetaldehyde + Ammonia + Hydrogen peroxide (R02908, EC 1.4.3.4). Catalysed by monoamine oxidase: rebO.
- Pantetheine <=> Pantetheine 4'-phosphate. ATP + Pantetheine <=> ADP + Pantetheine 4'-phosphate (R02971, EC 2.7.1.33). Catalysed by type III pantothenate kinase: coaX.
- 3-Mercaptolactate <=> Mercaptopyruvate. 3-Mercaptolactate + NAD+ <=> Mercaptopyruvate + NADH + H+ (R03104, EC 1.1.1.27). Catalysed by L-lactate dehydrogenase: ldh_1.
- UDP-N-acetylmuramoyl-L-alanine <=> UDP-N-acetylmuramate. ATP + UDP-N-acetylmuramate + L-Alanine <=> ADP + Orthophosphate + UDP-N-acetylmuramoyl-L-alanine (R03193, EC 6.3.2.8). Catalysed by UDP-N-acetylmuramate--alanine ligase: murC (BV455_02519).
- O-Acetyl-L-homoserine <=> L-Cystathionine. O-Acetyl-L-homoserine + L-Cysteine <=> L-Cystathionine + Acetate (R03217, EC 2.5.1.48). Catalysed by cystathionine gamma-synthase: metI_2.
- 4-Trimethylammoniobutanal <=> 4-Trimethylammoniobutanoate. 4-Trimethylammoniobutanal + NAD+ + H2O <=> 4-Trimethylammoniobutanoate + NADH + H+ (R03283, EC 1.2.1.3). Catalysed by aldehyde dehydrogenase (NAD+): gbsA_1, betB, aldY.
- 3-Hydroxyphenylacetate <=> 3,4-Dihydroxyphenylacetate. 3-Hydroxyphenylacetate + Oxygen + NADH + H+ <=> 3,4-Dihydroxyphenylacetate + NAD+ + H2O (R03299, EC 1.14.14.9). Catalysed by 4-hydroxyphenylacetate 3-monooxygenase: nphA1, BV455_02281.
- 2',3'-Cyclic AMP <=> 3'-AMP. 2',3'-Cyclic AMP + H2O <=> 3'-AMP (R03537, EC 3.1.4.16). Catalysed by 2',3'-cyclic-nucleotide 2'-phosphodiesterase: BV455_00576.
- 3'-AMP <=> Adenosine. 3'-AMP + H2O <=> Adenosine + Orthophosphate (R01562, EC 3.1.3.6). Catalysed by 5'/3'-nucleotidase: surE.
- 2',3'-Cyclic UMP <=> 3'-UMP. 2',3'-Cyclic UMP + H2O <=> 3'-UMP (R03538, EC 3.1.4.16). Catalysed by 2',3'-cyclic-nucleotide 2'-phosphodiesterase: BV455_00576.
- 3'-UMP <=> Uridine. 3'-UMP + H2O <=> Uridine + Orthophosphate (R01877, EC 3.1.3.6). Catalysed by 5'/3'-nucleotidase: surE.
- Carbamate <=> Carbamoyl phosphate. ATP + Carbamate <=> ADP + Carbamoyl phosphate (R01395, EC 6.3.5.5). Catalysed by carbamoyl-phosphate synthase large subunit: carB_1, carB_2; carbamoyl-phosphate synthase small subunit: carA_1, carA_2.
- D-Allose 6-phosphate <=> D-Allulose 6-phosphate (R09030, EC 5.3.1.6). Catalysed by ribose 5-phosphate isomerase B: ywlF.
- L-Selenocysteine <=> L-Alanine + Hydrogen selenide. L-Selenocysteine + Reduced acceptor <=> Hydrogen selenide + L-Alanine + Acceptor (R03599, EC 4.4.1.16). Catalysed by cysteine desulfurase / selenocysteine lyase: csd_1 (BV455_02324).
- Aminoacetone <=> Methylglyoxal. Aminoacetone + H2O + Oxygen <=> Methylglyoxal + Ammonia + Hydrogen peroxide (R02529, EC 1.4.3.4). Catalysed by monoamine oxidase: rebO.
- Phylloquinone <=> Phylloquinol. Phylloquinone + NADH + H+ <=> Phylloquinol + NAD+ (R03816, EC 1.6.5.2). Catalysed by NAD(P)H dehydrogenase (quinone): BV455_01210.
- Glutaminyl-tRNA <=> L-Glutamyl-tRNA(Gln). Glutaminyl-tRNA + L-Glutamate + Orthophosphate + ADP <=> L-Glutamyl-tRNA(Gln) + L-Glutamine + ATP + H2O (R03905, EC 6.3.5.7). Catalysed by aspartyl-tRNA(Asn)/glutamyl-tRNA(Gln) amidotransferase subunit A: gatA_1 (BV455_00415), gatA_2 (BV455_01430); aspartyl-tRNA(Asn)/glutamyl-tRNA(Gln) amidotransferase subunit B: gatB (BV455_01429); aspartyl-tRNA(Asn)/glutamyl-tRNA(Gln) amidotransferase subunit C: gatC (BV455_01431).
- L-Glutamyl-tRNA(Gln) <=> L-Glutamate. ATP + L-Glutamate + tRNA(Gln) <=> AMP + Diphosphate + L-Glutamyl-tRNA(Gln) (R03651, EC 6.1.1.24). Catalysed by nondiscriminating glutamyl-tRNA synthetase: gltX.
- 2',3'-Cyclic CMP <=> 3'-CMP. 2',3'-Cyclic CMP + H2O <=> 3'-CMP (R03929, EC 3.1.4.16). Catalysed by 2',3'-cyclic-nucleotide 2'-phosphodiesterase: BV455_00576.
- 3'-CMP <=> Cytidine. 3'-CMP + H2O <=> Cytidine + Orthophosphate (R02370, EC 3.1.3.6). Catalysed by 5'/3'-nucleotidase: surE.
- 3-Hydroxyisovaleryl-CoA <=> 3-Methylcrotonyl-CoA. 3-Hydroxyisovaleryl-CoA <=> 3-Methylcrotonyl-CoA + H2O (R04137, EC 4.2.1.17). Catalysed by enoyl-CoA hydratase: echA8_5.
- 2-Aminoethylphosphonate <=> Phosphonoacetaldehyde. 2-Aminoethylphosphonate + Pyruvate <=> Phosphonoacetaldehyde + L-Alanine (R04152, EC 2.6.1.37). Catalysed by 2-aminoethylphosphonate-pyruvate transaminase: phnW (BV455_03448).
- alpha-D-Galactosyl-(1->4)-beta-D-galactosyl-(1->4)-beta-D-glucosyl-(1<->1)-ceramide <=> Lactosylceramide. alpha-D-Galactosyl-(1->4)-beta-D-galactosyl-(1->4)-beta-D-glucosyl-(1<->1)-ceramide + H2O <=> D-Galactose + Lactosylceramide (R03618, EC 3.2.1.22). Catalysed by alpha-galactosidase: rafA_1, rafA_2.
- (2S,3S)-3-Hydroxy-2-methylbutanoyl-CoA <=> 2-Methylbut-2-enoyl-CoA. (2S,3S)-3-Hydroxy-2-methylbutanoyl-CoA <=> 2-Methylbut-2-enoyl-CoA + H2O (R04204, EC 4.2.1.17). Catalysed by enoyl-CoA hydratase: echA8_5.
- 2-Methylbut-2-enoyl-CoA <=> (S)-2-Methylbutanoyl-CoA. (S)-2-Methylbutanoyl-CoA + Acceptor <=> 2-Methylbut-2-enoyl-CoA + Reduced acceptor (R03172, EC 1.3.8.1, 1.3.8.7). Catalysed by butyryl-CoA dehydrogenase: acdA_3; acyl-CoA dehydrogenase: acrC, mmgC_1, bbsG, acdA_4, mmgC_7.
- 5-Hydroxyindoleacetaldehyde <=> 5-Hydroxyindoleacetate. 5-Hydroxyindoleacetaldehyde + NAD+ + H2O <=> 5-Hydroxyindoleacetate + H+ + NADH (R04903, EC 1.2.1.3). Catalysed by aldehyde dehydrogenase (NAD+): gbsA_1, betB, aldY.
- 5-Hydroxykynurenamine <=> 4,6-Dihydroxyquinoline. 5-Hydroxykynurenamine + H2O + Oxygen <=> 4,6-Dihydroxyquinoline + Ammonia + Hydrogen peroxide + H2O (R04908, EC 1.4.3.4). Catalysed by monoamine oxidase: rebO.
- Se-Methyl-L-selenocysteine <=> Methaneselenol. Se-Methyl-L-selenocysteine + H2O <=> Pyruvate + Ammonia + Methaneselenol (R09366, EC 4.4.1.1). Catalysed by cystathionine gamma-lyase: metB.
- L-Selenocysteine <=> L-Selenocystathionine. O-Phosphorylhomoserine + L-Selenocysteine <=> L-Selenocystathionine + Orthophosphate (R04944, EC 2.5.1.48). Catalysed by cystathionine gamma-synthase: metI_2.
- L-Selenocystathionine <=> Selenohomocysteine. L-Selenocystathionine + H2O <=> Selenohomocysteine + Ammonia + Pyruvate (R04941, EC 4.4.1.13). Catalysed by cysteine-S-conjugate beta-lyase: metC; cysteine-S-conjugate beta-lyase: patB.
- Selenohomocysteine <=> L-Selenomethionine. Selenohomocysteine + 5-Methyltetrahydropteroyltri-L-glutamate <=> L-Selenomethionine + Tetrahydropteroyltri-L-glutamate (R09365, EC 2.1.1.13). Catalysed by 5-methyltetrahydrofolate--homocysteine methyltransferase: metH_1, metH_2; methionine synthase / methylenetetrahydrofolate reductase (NADH): yitJ_1, yitJ_2.
- L-Selenomethionine <=> Methaneselenol. L-Selenomethionine + H2O <=> Methaneselenol + Ammonia + 2-Oxobutanoate (R04770, EC 4.4.1.1). Catalysed by cystathionine gamma-lyase: metB.
- L-Selenomethionine <=> Selenomethionyl-tRNA(Met). ATP + L-Selenomethionine + tRNA(Met) <=> AMP + Diphosphate + Selenomethionyl-tRNA(Met) (R04773, EC 6.1.1.10). Catalysed by methionyl-tRNA synthetase: metG (BV455_01741).
- L-Selenocysteine <=> L-Selenocystathionine. O-Succinyl-L-homoserine + L-Selenocysteine <=> L-Selenocystathionine + Succinate (R04946, EC 2.5.1.48). Catalysed by cystathionine gamma-synthase: metI_2.
- 2',3'-Cyclic GMP <=> Guanosine 3'-phosphate. 2',3'-Cyclic GMP + H2O <=> Guanosine 3'-phosphate (R05135, EC 3.1.4.16). Catalysed by 2',3'-cyclic-nucleotide 2'-phosphodiesterase: BV455_00576.
- Guanosine 3'-phosphate <=> Guanosine. Guanosine 3'-phosphate + H2O <=> Guanosine + Orthophosphate (R02148, EC 3.1.3.6). Catalysed by 5'/3'-nucleotidase: surE.
- trans-3-Chloroacrylic acid <=> trans-3-Chloroallyl aldehyde. trans-3-Chloroallyl aldehyde + H2O <=> trans-3-Chloroacrylic acid + 2 H+ (R05237, EC 1.2.1.3). Catalysed by aldehyde dehydrogenase (NAD+): gbsA_1, betB, aldY.
- trans-3-Chloroallyl aldehyde <=> trans-3-Chloro-2-propene-1-ol. trans-3-Chloro-2-propene-1-ol + NAD+ <=> trans-3-Chloroallyl aldehyde + NADH + H+ (R05233, EC 1.1.1.1). Catalysed by S-(hydroxymethyl)glutathione dehydrogenase / alcohol dehydrogenase: BV455_02560; alcohol dehydrogenase, propanol-preferring: adh.
- cis-3-Chloroacrylic acid <=> cis-3-Chloroallyl aldehyde. cis-3-Chloroallyl aldehyde + H2O <=> cis-3-Chloroacrylic acid + 2 H+ (R05238, EC 1.2.1.3). Catalysed by aldehyde dehydrogenase (NAD+): gbsA_1, betB, aldY.
- cis-3-Chloroallyl aldehyde <=> cis-3-Chloro-2-propene-1-ol. cis-3-Chloro-2-propene-1-ol + NAD+ <=> cis-3-Chloroallyl aldehyde + NADH + H+ (R05234, EC 1.1.1.1). Catalysed by S-(hydroxymethyl)glutathione dehydrogenase / alcohol dehydrogenase: BV455_02560; alcohol dehydrogenase, propanol-preferring: adh.
- Chloroacetic acid <=> Chloroacetaldehyde. Chloroacetaldehyde + NAD+ + H2O <=> Chloroacetic acid + NADH + H+ (R05286, EC 1.2.1.3). Catalysed by aldehyde dehydrogenase (NAD+): gbsA_1, betB, aldY.
- Adipyl-CoA <=> 5-Carboxy-2-pentenoyl-CoA. Adipyl-CoA + FAD <=> 5-Carboxy-2-pentenoyl-CoA + FADH2 (R06943, EC 1.3.99.-). Catalysed by acyl-CoA dehydrogenase: mmgC_4 (BV455_01561).
- 4-Chlorocatechol <=> 5-Chloro-2-hydroxymuconic semialdehyde. 4-Chlorocatechol + Oxygen <=> 5-Chloro-2-hydroxymuconic semialdehyde (R05406, EC 1.13.11.2). Catalysed by catechol 2,3-dioxygenase: xylE; catechol 2,3-dioxygenase: catE.
- (R)-Lipoate <=> Lipoyl-AMP. ATP + (R)-Lipoate <=> Diphosphate + Lipoyl-AMP (R07770, EC 6.3.1.20). Catalysed by lipoate---protein ligase: lplJ.
- scyllo-Inositol <=> 2,4,6/3,5-Pentahydroxycyclohexanone. scyllo-Inositol + NADP+ <=> 2,4,6/3,5-Pentahydroxycyclohexanone + NADPH + H+ (R09954, EC 1.1.1.-). Catalysed by scyllo-inositol 2-dehydrogenase (NADP+): afr_1 (BV455_02040).
- Linamarin <=> Acetone cyanohydrin. Linamarin + H2O <=> Acetone cyanohydrin + beta-D-Glucose (R10040, EC 3.2.1.21). Catalysed by beta-glucosidase: bglX_1, bglX_2.
- 2-Furoate <=> 2-Furoyl-CoA. ATP + 2-Furoate + CoA <=> AMP + Diphosphate + 2-Furoyl-CoA (R02986, EC 6.2.1.31). Catalysed by 2-furoate---CoA ligase: BV455_00384.
- 2-Furoyl-CoA <=> S-(5-Hydroxy-2-furoyl)-CoA. 2-Furoyl-CoA + Acceptor + H2O <=> S-(5-Hydroxy-2-furoyl)-CoA + Reduced acceptor (R02987, EC 1.3.99.8). Catalysed by 2-furoyl-CoA dehydrogenase large subunit: cdhA (BV455_00388); 2-furoyl-CoA dehydrogenase FAD binding subunit: kdhA (BV455_00386).
- 2-Oxoglutaryl-CoA <=> 2-Oxoglutarate. 2-Oxoglutaryl-CoA + H2O <=> 2-Oxoglutarate + CoA (R10210). Catalysed by 2-oxoglutaroyl-CoA hydrolase: echA8_2 (BV455_00383).
- Propan-2-ol <=> Acetone. Propan-2-ol + NAD+ <=> Acetone + NADH + H+ (R10703, EC 1.1.1.-). Catalysed by alcohol dehydrogenase: yjmD (BV455_01171).
- (S)-2-Aminobutanoate <=> 2-Oxobutanoate. (S)-2-Aminobutanoate + 2-Oxoglutarate <=> 2-Oxobutanoate + L-Glutamate (R10991, EC 2.6.1.42). Catalysed by branched-chain amino acid aminotransferase: ilvE.
- (R)-Lipoate <=> Enzyme N6-(lipoyl)lysine. ATP + (R)-Lipoate + [Lipoyl-carrier protein]-L-lysine <=> Protein N6-(lipoyl)lysine + AMP + Diphosphate (R11143, EC 6.3.1.20). Catalysed by lipoate---protein ligase: lplJ.
- Isomaltose <=> D-Glucose. Isomaltose + H2O <=> alpha-D-Glucose + D-Glucose (R01718, EC 3.2.1.10). Catalysed by oligo-1,6-glucosidase: malL_3, malL_4.
- Acyl-[acyl-carrier protein] <=> Acyl phosphate. Acyl-[acyl-carrier protein] + Orthophosphate <=> Acyl phosphate + Acyl-carrier protein (R12240, EC 2.3.1.274). Catalysed by phosphate acyltransferase: plsX (BV455_00685).
- (R)-Lipoate <=> Lipoylprotein. ATP + (R)-Lipoate + Glycine cleavage system H <=> Lipoylprotein + AMP + Diphosphate (R12433, EC 6.3.1.20). Catalysed by lipoate---protein ligase: lplJ.
- Dihydrolipoate <=> Dihydrolipoyl-AMP. ATP + Dihydrolipoate <=> Dihydrolipoyl-AMP + Diphosphate (R12434). Catalysed by lipoate---protein ligase: lplJ.
- Daidzin <=> Daidzein. Daidzin + H2O <=> Daidzein + beta-D-Glucose (R13051, EC 3.2.1.21). Catalysed by beta-glucosidase: bglX_1, bglX_2.
- Acyl-[acyl-carrier protein] + Malonyl-[acyl-carrier protein] <=> 3-Oxoacyl-[acyl-carrier protein] + CO2 + Acyl-carrier protein (R02768, EC 2.3.1.179). Catalysed by 3-oxoacyl-[acyl-carrier-protein] synthase II: fabF.

## Other genes on the map
- atpB (BV455_01932): F-type H+-transporting ATPase subunit a [K02108]
- atpF (BV455_01934): F-type H+-transporting ATPase subunit b [K02109]
- atpE (BV455_01933): F-type H+-transporting ATPase subunit c [K02110]
- atpA (BV455_01936): ATP synthase subunit alpha [K02111; EC 7.1.2.2, 7.2.2.1]
- atpD (BV455_01938): ATP synthase subunit beta [K02112; EC 7.1.2.2, 7.2.2.1]
- atpH (BV455_01935): F-type H+-transporting ATPase subunit delta [K02113]
- atpC (BV455_01939): F-type H+-transporting ATPase subunit epsilon [K02114]
- atpG (BV455_01937): F-type H+-transporting ATPase subunit gamma [K02115]
- cbaA (BV455_00178): Cytochrome c oxidase subunit 1 [K02274; EC 7.1.1.9]
- ctaD (BV455_00782): Cytochrome c oxidase subunit 1 [K02274; EC 7.1.1.9]
- cbaB (BV455_00177): Cytochrome c oxidase subunit 2 [K02275; EC 7.1.1.9]
- ctaC (BV455_00783): Cytochrome c oxidase subunit 2 precursor [K02275; EC 7.1.1.9]
- ctaE (BV455_00781): Cytochrome c oxidase subunit 3 [K02276; EC 7.1.1.9]
- caaD (BV455_00780): Cytochrome c oxidase subunit 4B [K02277; EC 7.1.1.9]
- nagB (BV455_03132): Glucosamine-6-phosphate deaminase 1 [K02564; EC 3.5.99.6]
- pbpF_2 (BV455_02531): penicillin-binding protein 1B [K03693]
- BV455_02355: NADH dehydrogenase-like protein [K03885; EC 1.6.5.9]
- BV455_02362: NADH dehydrogenase-like protein [K03885; EC 1.6.5.9]
- petC (BV455_03222): Cytochrome b6-f complex iron-sulfur subunit [K03886; EC 7.1.1.8]
- qcrB (BV455_03223): Menaquinol-cytochrome c reductase cytochrome b subunit [K03887; EC 7.1.1.8]
- cccA_3 (BV455_03224): Cytochrome c-551 precursor [K03888; EC 7.1.1.8]
- ponA (BV455_03246): Penicillin-binding protein 1A/1B [K05366; EC 2.4.99.28, 3.4.16.4]
- dacA (BV455_01770): D-alanyl-D-alanine carboxypeptidase DacA precursor [K07258; EC 3.4.16.4]
- dacF (BV455_03096): D-alanyl-D-alanine carboxypeptidase DacF precursor [K07258; EC 3.4.16.4]
- dacB (BV455_03122): D-alanyl-D-alanine carboxypeptidase DacB precursor [K07258; EC 3.4.16.4]
- vanYB (BV455_00139): D-alanyl-D-alanine carboxypeptidase [K07260; EC 3.4.17.14]
- spoVD (BV455_00749): stage V sporulation protein D (sporulation-specific penicillin-binding protein) [K08384]
- pbpB (BV455_00750): penicillin-binding protein 2B [K08724]
- pbpF_1 (BV455_00105): Penicillin-binding protein 1F [K12555; EC 2.4.99.28, 3.4.16.4]
- BV455_03297: DoxX [K16937; EC 1.8.5.2]
- pbpG (BV455_01891): Penicillin-binding protein 2D [K21464; EC 2.4.99.28, 3.4.16.4]
- pbpH (BV455_02883): penicillin-binding protein A [K21465]

## Modules complete in this genome
- Lysine biosynthesis, DAP aminotransferase pathway, aspartate => lysine (M00527)
- Valine/isoleucine biosynthesis, pyruvate => valine / 2-oxobutanoate => isoleucine (M00019)
- Cysteine biosynthesis, serine => cysteine (M00021)
- Shikimate pathway, phosphoenolpyruvate + erythrose-4P => chorismate (M00022)
- Riboflavin biosynthesis, plants and bacteria, GTP => riboflavin/FMN/FAD (M00125)
- Tetrahydrofolate biosynthesis, GTP => THF (M00126)
- C10-C20 isoprenoid biosynthesis, bacteria (M00364)
- Histidine biosynthesis, PRPP => histidine (M00026)
- Ornithine biosynthesis, glutamate => ornithine (M00028)
- Pyrimidine degradation, uracil => beta-alanine, thymine => 3-aminoisobutanoate (M00046)
- De novo purine biosynthesis, PRPP + glutamine => IMP (M00048)
- Adenine ribonucleotide biosynthesis, IMP => ADP,ATP (M00049)
- Guanine ribonucleotide biosynthesis, IMP => GDP,GTP (M00050)
- Pyrimidine ribonucleotide biosynthesis, UMP => UDP/UTP,CDP/CTP (M00052)
- Deoxyribonucleotide biosynthesis, ADP/GDP/CDP/UDP => dATP/dGTP/dCTP/dUTP (M00053)
- Methionine salvage pathway (M00034)
- beta-Oxidation, acyl-CoA synthesis (M00086)
- Polyamine biosynthesis, arginine => agmatine => putrescine => spermidine (M00133)
- Histidine degradation, histidine => N-formiminoglutamate => glutamate (M00045)
- Citrate cycle, first carbon oxidation, oxaloacetate => 2-oxoglutarate (M00010)
- Citrate cycle, second carbon oxidation, 2-oxoglutarate => oxaloacetate (M00011)
- Glyoxylate cycle (M00012)
- Glycolysis, core module involving three-carbon compounds (M00002)
- Gluconeogenesis, oxaloacetate => fructose-6P (M00003)
- PRPP biosynthesis, ribose-5P => PRPP (M00005)
- Glycolysis (Embden-Meyerhof pathway), glucose => pyruvate (M00001)
- NAD biosynthesis, aspartate => quinolinate => NAD (M00115)
- Menaquinone biosynthesis, chorismate (+ polyprenyl-PP) => menaquinol (M00116)
- Pantothenate biosynthesis, valine/L-aspartate => pantothenate (M00119)
- Lysine biosynthesis, acetyl-DAP pathway, aspartate => lysine (M00525)
- Pentose phosphate pathway, non-oxidative phase, fructose-6P => ribose-5P (M00007)
- Citrate cycle (TCA cycle, Krebs cycle) (M00009)
- Proline biosynthesis, glutamate => proline (M00015)
- Methionine biosynthesis, aspartate => homoserine => methionine (M00017)
- Threonine biosynthesis, aspartate => homoserine => threonine (M00018)
- Coenzyme A biosynthesis, pantothenate => CoA (M00120)
- Cobalamin biosynthesis, cobyrinate a,c-diamide => cobalamin (M00122)
- Biotin biosynthesis, pimeloyl-ACP/CoA => biotin (M00123)
- C5 isoprenoid biosynthesis, non-mevalonate pathway (M00096)
- Cytochrome bc1 complex respiratory unit (M00151)
- Cytochrome c oxidase, prokaryotes (M00155)
- UDP-Glc biosynthesis, Glc => UDP-Glc (M00549)
- Glycine cleavage system (M00621)
- Cytochrome aa3-600 menaquinol oxidase (M00416)
- Assimilatory nitrate reduction, nitrate => ammonia (M00531)
- UDP-Gal biosynthesis, Gal => UDP-Gal (M00554)
- Isoleucine biosynthesis, threonine => 2-oxobutanoate => isoleucine (M00570)
- Catechol meta-cleavage, catechol => acetyl-CoA / 4-methylcatechol => propanoyl-CoA (M00569)
- F-type ATPase, prokaryotes and chloroplasts (M00157)
- Phosphate acetyltransferase-acetate kinase pathway, acetyl-CoA => acetate (M00579)
- Leucine biosynthesis, 2-oxoisovalerate => 2-oxoisocaproate (M00432)
- Fatty acid biosynthesis, initiation (M00082)
- Fatty acid biosynthesis, elongation (M00083)
- Pyruvate oxidation, pyruvate => acetyl-CoA (M00307)
- Cysteine biosynthesis, methionine => cysteine (M00609)
- beta-Oxidation (M00087)
- Phosphatidylethanolamine (PE) biosynthesis, PA => PS => PE (M00093)
- Arginine biosynthesis, ornithine => arginine (M00844)
- Siroheme biosynthesis, glutamyl-tRNA => siroheme (M00846)
- Glycogen biosynthesis, glucose-1P => glycogen/starch (M00854)
- Staphyloferrin B biosynthesis, L-serine => staphyloferrin B (M00875)
- Lipoic acid biosynthesis, animals and bacteria, octanoyl-ACP => dihydrolipoyl-H => dihydrolipoyl-E2 (M00883)
- Molybdenum cofactor biosynthesis, GTP => molybdenum cofactor (M00880)
- Proline degradation, proline => glutamate (M00970)
- Proline metabolism (M00972)
- Heme biosynthesis, bacteria, glutamyl-tRNA => coproporphyrin III => heme (M00926)
- UDP-GlcNAc biosynthesis, prokaryotes, Fru-6P => UDP-GlcNAc (M00909)
- Adenine ribonucleotide degradation, AMP => Urate (M00958)
- Pyridoxal phosphate biosynthesis, R5P + glyceraldehyde-3P + glutamine => pyridoxal-P (M00916)
- Thiamine salvage pathway, HMP/HET => TMP (M00899)
- UDP-MurNAc biosynthesis, Fru-6P => UDP-MurNAc (M00995)
- PreQ1 biosynthesis, GTP => 7-Aminomethyl-7-deazaguanine (M00988)
- UDP-GlcA/GalA biosynthesis, UDP-Glc => UDP-GlcA => UDP-GalA (M00999)
- UDP-ManNAcA biosynthesis, UDP-GlcNAc => UDP-ManNAcA (M01014)
- GDP-Man biosynthesis, Fru-6P => GDP-Man (M01000)
